One subsystem of AGORA2 Bacillus cereus VD014, a genome-scale metabolic model of Bacillus cereus VD014, version 2.01: 9 reactions and 43 genes.

1. 3, 4-Dihydroxyphenylethyleneglycol:NAD+ Oxidoreductase, EC 1.1.1.1
   3,4-Dihydroxymandelaldehyde + H+ + NADH ⇌ 3,4-Dihydroxyphenylethyleneglycol + NAD+  (cytosol)
   Genes: WP_000645933.1 or WP_000546057.1 or WP_000645233.1 or IIA_RS10435 or WP_000644510.1 or IIA_RS20785 or IIA_RS12525 or WP_001158671.1
   Rhea 31150; KEGG R04880; MetaNetX MNXR94833

2. 3-Maleylpyruvate cis-trans-isomerase
   Maleylpyruvate ⇌ 3-Fumarylpyruvate  (cytosol)
   Genes: WP_001214201.1 or WP_000234250.1 or WP_000727343.1 or WP_000710057.1

3. prephenate dehydrogenase, EC 1.3.1.12
   NAD+ + Prephenate → 3-(4-hydroxyphenyl)pyruvate + CO2 + NADH  (cytosol)
   Genes: 1053223.3.2759_15.peg
   MetaNetX MNXR4402

4. 4-Hydroxyphenylpyruvate:Oxygen Oxidoreductase, EC 1.13.11.27
   3-(4-hydroxyphenyl)pyruvate + O2 → CO2 + homogentisate  (cytosol)
   Genes: (WP_000810923.1 or IIA_RS00770) or (IIA_RS00770 or WP_000810923.1)
   Rhea 16192; KEGG R02521; MetaNetX MNXR94843

5. Homogentisate:Oxygen 1, 2-Oxidoreductase (Decyclizing), EC 1.13.11.5
   homogentisate + O2 → 4-maleylacetoacetate + H+  (cytosol)
   Genes: IIA_RS00780 or WP_014481934.1
   Rhea 15452; KEGG R02519; MetaNetX MNXR100628

6. Tyrosine Transaminase, EC 2.6.1.1, 2.6.1.5, 2.6.1.57, 2.6.1.9
   2-Oxoglutarate + L-tyrosine ⇌ 3-(4-hydroxyphenyl)pyruvate + L-glutamate  (cytosol)
   Genes: 1053223.3.1334_17_20.peg or 1053223.3.1334_17_20.peg or 1053223.3.1360_16_21.peg or 1053223.3.1360_16_21.peg or 1053223.3.1743_21.peg or 1053223.3.2365_21.peg or 1053223.3.2389_21.peg or 1053223.3.2498_21.peg or 1053223.3.2563_21.peg or 1053223.3.2760_17_20.peg or 1053223.3.2760_17_20.peg or 1053223.3.2858_21.peg or 1053223.3.3527_21.peg or 1053223.3.5617_21.peg
   KEGG R00734; MetaNetX MNXR105000

7. PrephenateNADP+ oxidoreductase(decarboxylating), EC 1.3.1.13
   NADP+ + Prephenate → 3-(4-hydroxyphenyl)pyruvate + CO2 + NADPH  (cytosol)
   Genes: IIA_RS13900 or WP_001228129.1
   MetaNetX MNXR4403

8. ATP:[protein]-L-tyrosine O-phosphotransferase (receptor-type)
   ATP + H+ + Protein tyrosine ⇌ Protein Tyrosine Phosphate + ADP  (cytosol)
   Genes: WP_000488139.1 or WP_002163859.1 or WP_000007231.1 or WP_000242821.1 or WP_000886407.1 or WP_000817981.1 or WP_000644056.1 or WP_000886980.1 or WP_000270708.1 or WP_001220627.1 or WP_000655909.1 or WP_000695288.1

9. Aldehyde Oxidase Tyrosine Metabolism, EC 1.2.3.1
   2,5-dihydroxybenzoate + Hydrogen peroxide + H+ ⇌ Gentisate aldehyde + H2O + O2  (cytosol)
   Genes: WP_000085128.1

Subsystem: Tyrosine metabolism